573.0 (lanl/friendlyNets): genome-scale metabolic model of Klebsiella pneumoniae
File 573.0.xml in the GitHub repository lanl/friendlyNets.

The model has 1799 reactions, 1486 metabolites and 1552 genes. Metabolites by compartment: cytosol 1324, extracellular space 162.
The model file names no subsystems; reactions are grouped by the subsystem or pathway that their identifiers have in BiGG, VMH, KEGG or MetaCyc, so a group may be only a fragment of its pathway.

Subsystems (reactions, genes):
- Reactions with no subsystem: 397, 298
- Transport: 204, 416
- Exchange and demand reactions: 165, 0
- Purine metabolism: 87, 74
- Pyrimidine metabolism: 76, 51
- Porphyrin and chlorophyll metabolism: 45, 43
- Fatty acid biosynthesis: 35, 14
- Arginine and proline metabolism: 33, 55
- Cysteine and methionine metabolism: 31, 30
- Glycine, serine and threonine metabolism: 30, 44
- Phenylalanine, tyrosine and tryptophan biosynthesis: 26, 25
- Pentose and glucuronate interconversions: 22, 26
- Glycolysis / Gluconeogenesis: 21, 50
- Alanine, aspartate and glutamate metabolism: 21, 40
- Pentose phosphate pathway: 21, 31
- Phenylalanine metabolism: 19, 38
- Lipopolysaccharide biosynthesis: 19, 18
- Nicotinate and nicotinamide metabolism: 18, 21
- Ubiquinone and other terpenoid-quinone biosynthesis: 18, 26
- Galactose metabolism: 18, 36
- Folate biosynthesis: 17, 15
- Fructose and mannose metabolism: 17, 21
- Amino sugar and nucleotide sugar metabolism: 17, 14
- Histidine metabolism: 15, 15
- Fatty acid elongation: 14, 9
- Pyruvate metabolism: 13, 19
- Benzoate degradation: 13, 21
- Starch and sucrose metabolism: 13, 16
- Vitamin B6 metabolism: 13, 14
- Pantothenate and CoA biosynthesis: 13, 11
- Fatty Acid Degradation: 12, 11
- Lysine biosynthesis: 12, 11
- Terpenoid backbone biosynthesis: 12, 8
- Citrate cycle (TCA cycle): 11, 13
- Valine, leucine and isoleucine biosynthesis: 11, 16
- Propanoate metabolism: 11, 22
- Riboflavin metabolism: 10, 8
- Thiamine metabolism: 10, 9
- Glyoxylate and dicarboxylate metabolism: 10, 16
- biotin biosynthesis I: 10, 8
- superpathway of chorismate metabolism: 9, 6
- Glutathione metabolism: 8, 14
- Tyrosine metabolism: 8, 8
- One carbon pool by folate: 8, 7
- Biotin metabolism: 8, 8
- Peptidoglycan biosynthesis: 7, 5
- Glycerolipid metabolism: 7, 16
- Streptomycin biosynthesis: 7, 9
- Valine, leucine and isoleucine degradation: 7, 7
- molybdenum cofactor biosynthesis: 7, 6
- Methane metabolism: 6, 10
- Glycerophospholipid metabolism: 6, 10
- Nitrogen metabolism: 6, 10
- Ascorbate and aldarate metabolism: 6, 4
- Inositol phosphate metabolism: 5, 8
- Butanoate metabolism: 5, 6
- Lysine degradation: 4, 4
- Carbon fixation in photosynthetic organisms: 4, 10
- Phosphonate and phosphinate metabolism: 4, 7
- Sulfur metabolism: 4, 8
- enterobacterial common antigen biosynthesis: 4, 5
- Taurine and hypotaurine metabolism: 3, 6
- Aminobenzoate degradation: 3, 5
- D-Glutamine and D-glutamate metabolism: 3, 3
- beta-Alanine metabolism: 3, 5
- 6-hydroxymethyl-dihydropterin diphosphate biosynthesis II (Methanocaldococcus): 3, 0
- Biosynthesis of siderophore group nonribosomal peptides: 2, 4
- glycerol-3-phosphate to cytochrome bo oxidase electron transfer: 2, 4
- Lipid A-core biosynthesis (E. coli K-12): 2, 2
- 2-deoxy-D-glucose 6-phosphate degradation: 2, 4
- catechol degradation to beta-ketoadipate: 2, 2
- Carbon fixation pathways in prokaryotes: 2, 5
- Lipoic acid metabolism: 2, 2
- adenosylcobalamin biosynthesis II (aerobic): 2, 2
- D-Alanine metabolism: 2, 4
- aerobic respiration I (cytochrome c): 2, 13
- Synthesis and degradation of ketone bodies: 2, 3
- long-chain fatty acid activation: 2, 1
- Tryptophan metabolism: 2, 2
- superpathway of fucose and rhamnose degradation: 2, 2
- thiazole biosynthesis II (aerobic bacteria): 2, 2
- bis(guanylyl molybdenum cofactor) biosynthesis: 2, 1
- L-histidine degradation II: 2, 0
- L-methionine biosynthesis I: 2, 0
- S-adenosyl-L-methionine cycle I: 1, 1
- superpathway of (Kdo)2-lipid A biosynthesis: 1, 2
- (aminomethyl)phosphonate degradation: 1, 2
- D-arabinose degradation II: 1, 1
- spermine and spermidine degradation I: 1, 1
- sporopollenin precursors biosynthesis: 1, 1
- Cyanoamino acid metabolism: 1, 2
- mixed acid fermentation: 1, 6
- ketogluconate metabolism: 1, 1
- L-lysine biosynthesis I: 1, 1
- glycerol degradation I: 1, 1
- superpathway of phospholipid biosynthesis I (bacteria): 1, 1
- 1,3-propanediol biosynthesis (engineered): 1, 1
- superoxide radicals degradation: 1, 3
- TCA cycle VII (acetate-producers): 1, 2
- glucose and glucose-1-phosphate degradation: 1, 2
- Butirosin and neomycin biosynthesis: 1, 1
- Aminoacyl-tRNA biosynthesis: 1, 1
- rubber biosynthesis: 1, 1
- glycerol degradation V: 1, 4
- formaldehyde oxidation II (glutathione-dependent): 1, 1
- heterolactic fermentation: 1, 1
- ATP biosynthesis: 1, 9
- superpathway of methylglyoxal degradation: 1, 2
- acetoin degradation: 1, 2
- Biosynthesis of unsaturated fatty acids: 1, 1
- ophiobolin F biosynthesis: 1, 1
- phenylmercury acetate degradation: 1, 1
- Selenocompound metabolism: 1, 1
- L-methionine salvage from L-homocysteine: 1, 1
- pyruvate to cytochrome bo oxidase electron transfer: 1, 1
- Styrene degradation: 1, 2
- L-ascorbate degradation I (bacterial, anaerobic): 1, 3
- trehalose biosynthesis I: 1, 1
- superpathway of histidine, purine, and pyrimidine biosynthesis: 1, 1
- 9-decynoate biosynthesis: 1, 2
- muropeptide degradation: 1, 1
- sedoheptulose bisphosphate bypass: 1, 2
- pyruvate fermentation to ethanol II: 1, 1
- superpathway of purine nucleotides de novo biosynthesis II: 1, 1
- pentose phosphate pathway (oxidative branch) I: 1, 1
- aminopropanol phosphate biosynthesis II: 1, 1
- Xylene degradation: 1, 1
- thiamine diphosphate biosynthesis I (E. coli): 1, 1
- base-degraded thiamine salvage: 1, 2
- prenylated FMNH2 biosynthesis: 1, 1
- biotin biosynthesis II: 1, 1
- thiazole biosynthesis I (facultative anaerobic bacteria): 1, 1
- guanylyl molybdenum cofactor biosynthesis: 1, 1
- pyruvate fermentation to acetate and lactate I: 1, 3
- arsenic detoxification (yeast): 1, 2
- methylerythritol phosphate pathway I: 1, 1
- 4-hydroxyphenylacetate degradation: 1, 1
- lipoate biosynthesis and incorporation III (Bacillus): 1, 1
- glycogen degradation I: 1, 2
- L-lysine degradation VII: 1, 0
- superpathway of pentose and pentitol degradation: 1, 0
- L-cysteine degradation II: 1, 0

Biomass reaction biomass: 0.0250106 core oligosaccharide lipid A + 0.0311453 Stearoylcardiolipin (B. subtilis) + 0.00280616 Calomide + 0.00280616 Tetrahydrofolate + 0.00280616 Ubiquinone-8 + 0.00280616 Heme + 0.00280616 Fe2+ + 0.0250106 Peptidoglycan polymer (n subunits) + 0.00280616 Menaquinone 8 + 0.00280616 Riboflavin + 0.00280616 NAD + 0.00280616 Siroheme + 40.1102 ATP + 0.219088 L-Glutamate + 0.0908319 UTP + 0.00280616 FMN + 0.00280616 Spermidine + 0.00280616 CoA + 0.0311453 phosphatidylethanolamine dioctadecanoyl + 0.0311453 Phosphatidylglycerol dioctadecanoyl + 0.00280616 Sulfate + 0.427934 L-Alanine + DNA replication + 0.00280616 Mn2+ + 0.00280616 Zn2+ + 0.211073 L-Threonine + 0.00280616 10-Formyltetrahydrofolate + 0.00280616 Pyridoxal phosphate + 0.00280616 BIOT + 0.00280616 ACP + 0.246697 L-Arginine + 0.00280616 S-Adenosyl-L-methionine + 0.0157642 TTP + Protein biosynthesis + 0.135407 GTP + 0.375389 L-Leucine + 0.00280616 GSH + 0.00280616 Co2+ + 0.00280616 Cu2+ + 0.200831 L-Aspartate + 0.184355 L-Proline + 0.0841036 CTP + 0.00280616 2-Demethylmenaquinone 8 + 0.241799 L-Isoleucine + 0.219088 L-Glutamine + 0.00280616 NADP + 0.00280616 5-Methyltetrahydrofolate + 0.00280616 Ca2+ + 0.50987 Glycine + 0.154519 L-Phenylalanine + RNA transcription + 0.00280616 Putrescine + 0.0162769 dCTP + 0.200831 L-Asparagine + 0.127801 L-Methionine + 0.00280616 UDP-N-acetylglucosamine + 0.0157642 dATP + 0.00280616 Cl- + 0.352233 L-Valine + 0.0250106 Bactoprenyl diphosphate + 0.120677 L-Tyrosine + 0.0472019 L-Tryptophan + 0.0162769 dGTP + 0.00280616 fe3 + 0.0761465 L-Cysteine + 0.00280616 TPP + 0.0792636 L-Histidine + 35.5403 H2O + 0.00280616 FAD + 0.179456 L-Serine + 0.00280616 K+ + 0.285438 L-Lysine + 0.00280616 Mg => Biomass + 0.00280616 apo-ACP + 40 ADP + 40 H+ + 0.4846 PPi + 39.9972 Phosphate + 0.00280616 Dimethylbenzimidazole + 0.0250106 Peptidoglycan polymer (n-1 subunits) + 0.00280616 Cobinamide